# Biosynthesis of secondary metabolites - Bdellovibrio reynosensis (part 1 of 2)
KEGG pathway brey01110
Organism: Bdellovibrio reynosensis (Prokaryotes > Bacteria > Bdellovibrionota > Bdellovibrio)
Derived from the reference map by orthology, which does not show that the pathway is active here.
Only part of this genome's gene assignments is listed here.
Class: Pathway map

Glyoxylate cycle (module M00012, complete in this genome)
Step 1: Acetyl-CoA + Oxaloacetate <=> Citrate. Citrate + CoA <=> Acetyl-CoA + H2O + Oxaloacetate (R00351, EC 2.3.3.1, 2.3.3.5). Catalysed by citrate synthase: MNR06_01495, MNR06_09320.
Step 2: Citrate <=> cis-Aconitate. Citrate <=> cis-Aconitate + H2O (R01325, EC 4.2.1.3). Catalysed by aconitate hydratase: MNR06_00335, acnA (MNR06_15240).
Step 3: cis-Aconitate <=> Isocitrate. Isocitrate <=> cis-Aconitate + H2O (R01900, EC 4.2.1.3). Catalysed by aconitate hydratase: MNR06_00335, acnA.
Step 4: Isocitrate <=> Glyoxylate. Isocitrate <=> Succinate + Glyoxylate (R00479, EC 4.1.3.1). Catalysed by isocitrate/methylisocitrate lyase: aceA (MNR06_11520).
Step 5: Acetyl-CoA + Glyoxylate <=> (S)-Malate. (S)-Malate + CoA <=> Acetyl-CoA + H2O + Glyoxylate (R00472, EC 2.3.3.9). Catalysed by malate synthase: aceB (MNR06_11515).
Step 6: (S)-Malate <=> Oxaloacetate. (S)-Malate + NAD+ <=> Oxaloacetate + NADH + H+ (R00342, EC 1.1.1.37). Catalysed by malate dehydrogenase: mdh (MNR06_12340).

Cysteine biosynthesis, serine => cysteine (module M00021, complete in this genome)
Step 1: L-Serine <=> O-Acetyl-L-serine. L-Serine + Acetyl-CoA <=> O-Acetyl-L-serine + CoA (R00586, EC 2.3.1.30). Catalysed by serine O-acetyltransferase: MNR06_15530.
Step 2: O-Acetyl-L-serine + Hydrogen sulfide <=> L-Cysteine. O-Acetyl-L-serine + Hydrogen sulfide <=> L-Cysteine + Acetate (R00897, EC 2.5.1.47). Catalysed by cysteine synthase: cysK (MNR06_04570).

Heme biosynthesis, plants and bacteria, glutamate => heme (module M00121, partly present)
Step 1: L-Glutamate <=> L-Glutamyl-tRNA(Glu). tRNA(Glu) + L-Glutamate + ATP <=> L-Glutamyl-tRNA(Glu) + Diphosphate + AMP (R05578, EC 6.1.1.17, 6.1.1.24). Catalysed by glutamyl-tRNA synthetase: gltX (MNR06_02100).
Step 2: L-Glutamyl-tRNA(Glu) <=> (S)-4-Amino-5-oxopentanoate. Reaction R04109.
Step 3: (S)-4-Amino-5-oxopentanoate <=> 5-Aminolevulinate. 5-Aminolevulinate <=> (S)-4-Amino-5-oxopentanoate (R02272, EC 5.4.3.8). Catalysed by glutamate-1-semialdehyde 2,1-aminomutase: MNR06_14030.
Step 4: 5-Aminolevulinate <=> Porphobilinogen. 2 5-Aminolevulinate <=> Porphobilinogen + 2 H2O (R00036, EC 4.2.1.24). Catalysed by porphobilinogen synthase: hemB (MNR06_14045).
Step 5: Porphobilinogen <=> Hydroxymethylbilane. 4 Porphobilinogen + H2O <=> Hydroxymethylbilane + 4 Ammonia (R00084, EC 2.5.1.61). Catalysed by hydroxymethylbilane synthase: hemC (MNR06_14035).
Step 6: Hydroxymethylbilane <=> Uroporphyrinogen III. Reaction R03165.
Step 7: Uroporphyrinogen III <=> Coproporphyrinogen III. Uroporphyrinogen III <=> Coproporphyrinogen III + 4 CO2 (R03197, EC 4.1.1.37). Catalysed by uroporphyrinogen decarboxylase: MNR06_14015.
Step 8: Coproporphyrinogen III <=> Protoporphyrinogen IX. Coproporphyrinogen III + 2 S-Adenosyl-L-methionine <=> Protoporphyrinogen IX + 2 CO2 + 2 L-Methionine + 2 5'-Deoxyadenosine (R06895, EC 1.3.98.3). Catalysed by oxygen-independent coproporphyrinogen III oxidase: hemN (MNR06_14010).
Step 9: Protoporphyrinogen IX => Protoporphyrin. Reaction R03222 or R09489 or R12605.
Step 10: Protoporphyrin <=> Heme. Protoporphyrin + Fe2+ <=> Heme + 2 H+ (R00310, EC 4.98.1.1). Catalysed by protoporphyrin/coproporphyrin ferrochelatase: hemH (MNR06_14000).

Lysine biosynthesis, DAP aminotransferase pathway, aspartate => lysine (module M00527, partly present)
Step 1: L-Aspartate <=> 4-Phospho-L-aspartate. ATP + L-Aspartate <=> ADP + 4-Phospho-L-aspartate (R00480, EC 2.7.2.4). Catalysed by aspartate kinase: MNR06_09470, lysC (MNR06_11285).
Step 2: 4-Phospho-L-aspartate <=> L-Aspartate 4-semialdehyde. L-Aspartate 4-semialdehyde + Orthophosphate + NADP+ <=> 4-Phospho-L-aspartate + NADPH + H+ (R02291, EC 1.2.1.11). Catalysed by aspartate-semialdehyde dehydrogenase: MNR06_09705.
Step 3: L-Aspartate 4-semialdehyde <=> (2S,4S)-4-Hydroxy-2,3,4,5-tetrahydrodipicolinate. L-Aspartate 4-semialdehyde + Pyruvate <=> (2S,4S)-4-Hydroxy-2,3,4,5-tetrahydrodipicolinate + H2O (R10147, EC 4.3.3.7). Catalysed by 4-hydroxy-tetrahydrodipicolinate synthase: dapA (MNR06_11665).
Step 4: (2S,4S)-4-Hydroxy-2,3,4,5-tetrahydrodipicolinate <=> 2,3,4,5-Tetrahydrodipicolinate. 2,3,4,5-Tetrahydrodipicolinate + NAD+ + H2O <=> (2S,4S)-4-Hydroxy-2,3,4,5-tetrahydrodipicolinate + NADH + H+ (R04198, EC 1.17.1.8). Catalysed by 4-hydroxy-tetrahydrodipicolinate reductase: MNR06_11660. Alternatively: 2,3,4,5-Tetrahydrodipicolinate + NADP+ + H2O <=> (2S,4S)-4-Hydroxy-2,3,4,5-tetrahydrodipicolinate + NADPH + H+ (R04199, EC 1.17.1.8). Catalysed by 4-hydroxy-tetrahydrodipicolinate reductase: MNR06_11660.
Step 5: 2,3,4,5-Tetrahydrodipicolinate <=> LL-2,6-Diaminoheptanedioate. Reaction R07613.
Step 6: LL-2,6-Diaminoheptanedioate <=> meso-2,6-Diaminoheptanedioate. Reaction R02735.
Step 7: meso-2,6-Diaminoheptanedioate <=> L-Lysine. meso-2,6-Diaminoheptanedioate <=> L-Lysine + CO2 (R00451, EC 4.1.1.20). Catalysed by diaminopimelate decarboxylase: lysA (MNR06_04335).

Riboflavin biosynthesis, plants and bacteria, GTP => riboflavin/FMN/FAD (module M00125, partly present)
Step 1: GTP <=> 2,5-Diamino-6-(5-phospho-D-ribosylamino)pyrimidin-4(3H)-one. GTP + 4 H2O <=> Formate + 2,5-Diamino-6-(5-phospho-D-ribosylamino)pyrimidin-4(3H)-one + 2 Orthophosphate (R00425, EC 3.5.4.25). Catalysed by 3,4-dihydroxy 2-butanone 4-phosphate synthase / GTP cyclohydrolase II: ribB (MNR06_15870).
Step 2: 2,5-Diamino-6-(5-phospho-D-ribosylamino)pyrimidin-4(3H)-one <=> 5-Amino-6-(5'-phosphoribosylamino)uracil. Reaction R03459.
Step 3: 5-Amino-6-(5'-phosphoribosylamino)uracil <=> 5-Amino-6-(5'-phospho-D-ribitylamino)uracil. Reaction R03458.
Step 4: 5-Amino-6-(5'-phospho-D-ribitylamino)uracil <=> 5-Amino-6-(1-D-ribitylamino)uracil. Reaction R07280.
Step 5: New starting compound: D-Ribulose 5-phosphate <=> L-3,4-Dihydroxybutan-2-one 4-phosphate. D-Ribulose 5-phosphate <=> L-3,4-Dihydroxybutan-2-one 4-phosphate + Formate (R07281, EC 4.1.99.12). Catalysed by 3,4-dihydroxy 2-butanone 4-phosphate synthase / GTP cyclohydrolase II: ribB.
Step 6: 5-Amino-6-(1-D-ribitylamino)uracil + L-3,4-Dihydroxybutan-2-one 4-phosphate <=> 6,7-Dimethyl-8-(D-ribityl)lumazine. 5-Amino-6-(1-D-ribitylamino)uracil + L-3,4-Dihydroxybutan-2-one 4-phosphate <=> 6,7-Dimethyl-8-(D-ribityl)lumazine + 2 H2O + Orthophosphate (R04457, EC 2.5.1.78). Catalysed by 6,7-dimethyl-8-ribityllumazine synthase: ribH (MNR06_15875).
Step 7: 6,7-Dimethyl-8-(D-ribityl)lumazine <=> Riboflavin. 2 6,7-Dimethyl-8-(D-ribityl)lumazine <=> Riboflavin + 5-Amino-6-(1-D-ribitylamino)uracil (R00066, EC 2.5.1.9). Catalysed by riboflavin synthase: MNR06_15865.
Step 8: Riboflavin <=> FMN. ATP + Riboflavin <=> ADP + FMN (R00549, EC 2.7.1.26). Catalysed by riboflavin kinase / FMN adenylyltransferase: MNR06_05485.
Step 9: FMN <=> FAD. ATP + FMN <=> Diphosphate + FAD (R00161, EC 2.7.7.2). Catalysed by riboflavin kinase / FMN adenylyltransferase: MNR06_05485.

Pantothenate biosynthesis, valine/L-aspartate => pantothenate (module M00119, partly present)
Step 1: L-Valine <=> 3-Methyl-2-oxobutanoic acid. L-Valine + 2-Oxoglutarate <=> 3-Methyl-2-oxobutanoic acid + L-Glutamate (R01214, EC 2.6.1.42). Catalysed by branched-chain amino acid aminotransferase: MNR06_01220.
Step 2: 3-Methyl-2-oxobutanoic acid <=> 2-Dehydropantoate. 5,10-Methylenetetrahydrofolate + 3-Methyl-2-oxobutanoic acid + H2O <=> Tetrahydrofolate + 2-Dehydropantoate (R01226, EC 2.1.2.11). Catalysed by 3-methyl-2-oxobutanoate hydroxymethyltransferase: panB (MNR06_13555).
Step 3: 2-Dehydropantoate <=> (R)-Pantoate. Reaction R02472.
Step 4: New starting compound: L-Aspartate <=> beta-Alanine. L-Aspartate <=> beta-Alanine + CO2 (R00489, EC 4.1.1.11). Catalysed by aspartate 1-decarboxylase: MNR06_13535.
Step 5: (R)-Pantoate + beta-Alanine <=> Pantothenate. ATP + (R)-Pantoate + beta-Alanine <=> AMP + Diphosphate + Pantothenate (R02473, EC 6.3.2.1). Catalysed by pantoate--beta-alanine ligase: panC (MNR06_13550).

C5 isoprenoid biosynthesis, mevalonate pathway (module M00095, partly present)
Step 1: Acetyl-CoA <=> Acetoacetyl-CoA. 2 Acetyl-CoA <=> CoA + Acetoacetyl-CoA (R00238, EC 2.3.1.16, 2.3.1.9). Catalysed by acetyl-CoA C-acetyltransferase: MNR06_03095, MNR06_05990; acetyl-CoA acyltransferase: MNR06_04115.
Step 2: Acetoacetyl-CoA + Acetyl-CoA <=> (S)-3-Hydroxy-3-methylglutaryl-CoA. Reaction R01978.
Step 3: (S)-3-Hydroxy-3-methylglutaryl-CoA <=> (R)-Mevalonate. Reaction R02082.
Step 4: (R)-Mevalonate <=> (R)-5-Phosphomevalonate. ATP + (R)-Mevalonate <=> ADP + (R)-5-Phosphomevalonate (R02245, EC 2.7.1.36). Catalysed by mevalonate kinase: MNR06_04895.
Step 5: (R)-5-Phosphomevalonate <=> (R)-5-Diphosphomevalonate. Reaction R03245.
Step 6: (R)-5-Diphosphomevalonate <=> Isopentenyl diphosphate. ATP + (R)-5-Diphosphomevalonate <=> ADP + Orthophosphate + Isopentenyl diphosphate + CO2 (R01121, EC 4.1.1.33). Catalysed by diphosphomevalonate decarboxylase: mvaD (MNR06_04900).
Step 7: Isopentenyl diphosphate <=> Dimethylallyl diphosphate (R01123, EC 5.3.3.2). Catalysed by isopentenyl-diphosphate Delta-isomerase: fni (MNR06_04915).

dTDP-L-Rha biosynthesis, Glc-1P => dTDP-L-Rha (module M00793, partly present)
Step 1: D-Glucose 1-phosphate <=> dTDP-glucose. dTTP + D-Glucose 1-phosphate <=> Diphosphate + dTDP-glucose (R02328, EC 2.7.7.24). Catalysed by glucose-1-phosphate thymidylyltransferase: rfbA (MNR06_03960).
Step 2: dTDP-glucose <=> dTDP-4-oxo-6-deoxy-D-glucose. dTDP-glucose <=> dTDP-4-oxo-6-deoxy-D-glucose + H2O (R06513, EC 4.2.1.46). Catalysed by dTDP-glucose 4,6-dehydratase: rfbB (MNR06_03965).
Step 3: dTDP-4-oxo-6-deoxy-D-glucose <=> dTDP-4-dehydro-beta-L-rhamnose. Reaction R06514.
Step 4: dTDP-4-dehydro-beta-L-rhamnose <=> dTDP-L-rhamnose. dTDP-L-rhamnose + NADP+ <=> dTDP-4-dehydro-beta-L-rhamnose + NADPH + H+ (R02777, EC 1.1.1.133). Catalysed by dTDP-4-dehydrorhamnose reductase: MNR06_16595.

Further reactions
  3-Oxo-OPC8-CoA <=> OPC6-CoA. OPC6-CoA + Acetyl-CoA <=> CoA + 3-Oxo-OPC8-CoA (R07891, EC 2.3.1.16). Catalysed by acetyl-CoA acyltransferase: MNR06_04115.
  3-Oxo-OPC6-CoA <=> OPC4-CoA. OPC4-CoA + Acetyl-CoA <=> CoA + 3-Oxo-OPC6-CoA (R07895, EC 2.3.1.16). Catalysed by acetyl-CoA acyltransferase: MNR06_04115.
  3-Oxo-OPC4-CoA <=> (+)-7-Isojasmonic acid CoA. (+)-7-Isojasmonic acid CoA + Acetyl-CoA <=> CoA + 3-Oxo-OPC4-CoA (R07899, EC 2.3.1.16). Catalysed by acetyl-CoA acyltransferase: MNR06_04115.
  15-cis-Phytoene <=> all-trans-Phytofluene. 15-cis-Phytoene + Acceptor <=> all-trans-Phytofluene + Reduced acceptor (R09692, EC 1.3.99.28, 1.3.99.29, 1.3.99.31). Catalysed by phytoene desaturase: MNR06_10085.
  all-trans-Phytofluene <=> all-trans-zeta-Carotene. all-trans-Phytofluene + Acceptor <=> all-trans-zeta-Carotene + Reduced acceptor (R04787, EC 1.3.99.28, 1.3.99.29, 1.3.99.31). Catalysed by phytoene desaturase: MNR06_10085.
  all-trans-zeta-Carotene <=> all-trans-Neurosporene. all-trans-zeta-Carotene + Reduced acceptor + Oxygen <=> all-trans-Neurosporene + 2 H2O + Acceptor (R04798, EC 1.3.99.26, 1.3.99.28, 1.3.99.31). Catalysed by phytoene desaturase: MNR06_10085.
  all-trans-Neurosporene <=> Lycopene. all-trans-Neurosporene + Reduced acceptor + Oxygen <=> Lycopene + Acceptor + 2 H2O (R04800, EC 1.3.99.26, 1.3.99.31). Catalysed by phytoene desaturase: MNR06_10085.
  (S)-3-Hydroxy-3-methylglutaryl-CoA <=> (R)-Mevalonate. (R)-Mevalonate + CoA + 2 NAD+ <=> (S)-3-Hydroxy-3-methylglutaryl-CoA + 2 NADH + 2 H+ (R02081, EC 1.1.1.88). Catalysed by hydroxymethylglutaryl-CoA reductase: MNR06_04910.
  Isochorismate <=> 2-Succinyl-5-enolpyruvyl-6-hydroxy-3-cyclohexene-1-carboxylate. Isochorismate + 2-Oxoglutarate <=> 2-Succinyl-5-enolpyruvyl-6-hydroxy-3-cyclohexene-1-carboxylate + CO2 (R08165, EC 2.2.1.9). Catalysed by 2-succinyl-5-enolpyruvyl-6-hydroxy-3-cyclohexene-1-carboxylate synthase: menD (MNR06_13820).
  2-Succinylbenzoyl-CoA <=> 1,4-Dihydroxy-2-naphthoyl-CoA. 2-Succinylbenzoyl-CoA <=> 1,4-Dihydroxy-2-naphthoyl-CoA + H2O (R07263, EC 4.1.3.36). Catalysed by naphthoate synthase: MNR06_13780.
  (S)-3-Methyl-2-oxopentanoic acid <=> L-Isoleucine. L-Isoleucine + 2-Oxoglutarate <=> (S)-3-Methyl-2-oxopentanoic acid + L-Glutamate (R02199, EC 2.6.1.42). Catalysed by branched-chain amino acid aminotransferase: MNR06_01220.
  N-(5'-Phospho-D-1'-ribulosylformimino)-5-amino-1-(5''-phospho-D-ribosyl)-4-imidazolecarboxamide <=> D-erythro-1-(Imidazol-4-yl)glycerol 3-phosphate. N-(5'-Phospho-D-1'-ribulosylformimino)-5-amino-1-(5''-phospho-D-ribosyl)-4-imidazolecarboxamide + L-Glutamine <=> D-erythro-1-(Imidazol-4-yl)glycerol 3-phosphate + 1-(5'-Phosphoribosyl)-5-amino-4-imidazolecarboxamide + L-Glutamate (R04558, EC 4.3.2.10). Catalysed by imidazole glycerol-phosphate synthase subunit HisF: MNR06_04655; imidazole glycerol-phosphate synthase subunit HisH: hisH (MNR06_04660).
  3-(Imidazol-4-yl)-2-oxopropyl phosphate <=> L-Histidinol phosphate. L-Histidinol phosphate + 2-Oxoglutarate <=> 3-(Imidazol-4-yl)-2-oxopropyl phosphate + L-Glutamate (R03243, EC 2.6.1.9). Catalysed by histidinol-phosphate aminotransferase: hisC (MNR06_07435).
  Glycine <=> L-Serine. 5,10-Methylenetetrahydrofolate + Glycine + H2O <=> Tetrahydrofolate + L-Serine (R00945, EC 2.1.2.1). Catalysed by glycine hydroxymethyltransferase: MNR06_03430.
  Glycine <=> Ammonia. Glycine + Tetrahydrofolate + NAD+ <=> 5,10-Methylenetetrahydrofolate + Ammonia + CO2 + NADH + H+ (R01221, EC 1.4.1.27). Catalysed by glycine cleavage system P protein (glycine dehydrogenase): gcvP (MNR06_08830); dihydrolipoyl dehydrogenase: lpdA (MNR06_00545), lpdA (MNR06_08565); glycine cleavage system T protein (aminomethyltransferase): gcvT (MNR06_08855); glycine cleavage system H protein: gcvH (MNR06_08860).
  1,4-Dihydroxy-2-naphthoate + all-trans-Polyprenyl diphosphate <=> Demethylmenaquinol. all-trans-Polyprenyl diphosphate + 1,4-Dihydroxy-2-naphthoate <=> Demethylmenaquinol + Diphosphate + CO2 (R10757, EC 2.5.1.74). Catalysed by 1,4-dihydroxy-2-naphthoate polyprenyltransferase: MNR06_09350, menA (MNR06_09390).
  Demethylmenaquinol <=> Menaquinol. Demethylmenaquinol + S-Adenosyl-L-methionine <=> Menaquinol + S-Adenosyl-L-homocysteine (R09736, EC 2.1.1.163). Catalysed by demethylmenaquinone methyltransferase / 2-methoxy-6-polyprenyl-1,4-benzoquinol methylase: ubiE (MNR06_13805).
  2-Methoxy-6-all-trans-polyprenyl-1,4-benzoquinol <=> 5-Methoxy-2-methyl-3-(all-trans-polyprenyl)benzene-1,4-diol. S-Adenosyl-L-methionine + 2-Methoxy-6-all-trans-polyprenyl-1,4-benzoquinol <=> S-Adenosyl-L-homocysteine + 5-Methoxy-2-methyl-3-(all-trans-polyprenyl)benzene-1,4-diol (R09737, EC 2.1.1.201). Catalysed by demethylmenaquinone methyltransferase / 2-methoxy-6-polyprenyl-1,4-benzoquinol methylase: ubiE.
  3,4-Dihydroxy-L-phenylalanine <=> 4,5-seco-Dopa. 3,4-Dihydroxy-L-phenylalanine + Oxygen <=> 4,5-seco-Dopa (R08836, EC 1.13.11.-). Catalysed by 4,5-DOPA dioxygenase extradiol: ygiD (MNR06_05705), ygiD (MNR06_07690).
  D-Mannose 6-phosphate <=> D-Mannose 1-phosphate (R01818, EC 5.4.2.8). Catalysed by phosphomannomutase / phosphoglucomutase: MNR06_11825.
  D-Mannose 1-phosphate <=> GDP-mannose. GTP + D-Mannose 1-phosphate <=> Diphosphate + GDP-mannose (R00885, EC 2.7.7.13). Catalysed by mannose-1-phosphate guanylyltransferase: MNR06_12610.
  Anthraniloyl-CoA <=> 2-Methylquinolin-4-ol. Anthraniloyl-CoA + 2 Malonyl-CoA <=> 2-Methylquinolin-4-ol + 3 CO2 + 3 CoA (R12049, EC 2.3.1.-). Catalysed by acyl carrier protein: acpP (MNR06_03415).
  L-Methionine <=> S-Adenosyl-L-methionine. Orthophosphate + Diphosphate + S-Adenosyl-L-methionine <=> ATP + L-Methionine + H2O (R00177, EC 2.5.1.6). Catalysed by S-adenosylmethionine synthetase: metK (MNR06_08295).
  Phosphoenolpyruvate + D-Erythrose 4-phosphate <=> 2-Dehydro-3-deoxy-D-arabino-heptonate 7-phosphate. Phosphoenolpyruvate + D-Erythrose 4-phosphate + H2O <=> 2-Dehydro-3-deoxy-D-arabino-heptonate 7-phosphate + Orthophosphate (R01826, EC 2.5.1.54). Catalysed by 3-deoxy-7-phosphoheptulonate synthase: aroF (MNR06_13810).
  5-O-(1-Carboxyvinyl)-3-phosphoshikimate <=> Chorismate. 5-O-(1-Carboxyvinyl)-3-phosphoshikimate <=> Chorismate + Orthophosphate (R01714, EC 4.2.3.5). Catalysed by chorismate synthase: aroC (MNR06_13775).
  Ammonia <=> L-Glutamine. ATP + L-Glutamate + Ammonia <=> ADP + Orthophosphate + L-Glutamine (R00253, EC 6.3.1.2). Catalysed by glutamine synthetase: glnA (MNR06_10650).
  L-Glutamine <=> Carbamoyl phosphate. 2 ATP + L-Glutamine + HCO3- + H2O <=> 2 ADP + Orthophosphate + L-Glutamate + Carbamoyl phosphate (R00575, EC 6.3.5.5). Catalysed by carbamoyl-phosphate synthase large subunit: carB (MNR06_08255); carbamoyl-phosphate synthase small subunit: carA (MNR06_08265).
  Phenylpyruvate <=> L-Phenylalanine. L-Phenylalanine + 2-Oxoglutarate <=> Phenylpyruvate + L-Glutamate (R00694, EC 2.6.1.1, 2.6.1.9). Catalysed by aspartate aminotransferase: MNR06_09110; histidinol-phosphate aminotransferase: hisC.
  L-Glutamate + L-Cysteine => gamma-L-Glutamyl-L-cysteine. ATP + L-Glutamate + L-Cysteine <=> ADP + Orthophosphate + gamma-L-Glutamyl-L-cysteine (R00894, EC 6.3.2.2). Catalysed by glutamate---cysteine ligase: gshA (MNR06_12715).
  trans,trans-Farnesyl diphosphate <=> di-trans,poly-cis-Undecaprenyl diphosphate. trans,trans-Farnesyl diphosphate + 8 Isopentenyl diphosphate <=> di-trans,poly-cis-Undecaprenyl diphosphate + 8 Diphosphate (R06447, EC 2.5.1.31). Catalysed by undecaprenyl diphosphate synthase: MNR06_12485.
  trans,trans-Farnesyl diphosphate <=> all-trans-Octaprenyl diphosphate. trans,trans-Farnesyl diphosphate + 5 Isopentenyl diphosphate <=> all-trans-Octaprenyl diphosphate + 5 Diphosphate (R09248, EC 2.5.1.90). Catalysed by octaprenyl-diphosphate synthase: MNR06_09355.
  Acyl-carrier protein + Malonyl-CoA <=> Malonyl-[acyl-carrier protein]. Malonyl-CoA + Acyl-carrier protein <=> CoA + Malonyl-[acyl-carrier protein] (R01626, EC 2.3.1.39). Catalysed by [acyl-carrier-protein] S-malonyltransferase: fabD (MNR06_03405).
  Acetyl-CoA <=> Malonyl-CoA. ATP + Acetyl-CoA + HCO3- <=> ADP + Orthophosphate + Malonyl-CoA (R00742, EC 6.4.1.2). Catalysed by acetyl-CoA carboxylase, biotin carboxylase subunit: accC (MNR06_12150).
  Acetaldehyde <=> Acetate. Acetaldehyde + NAD+ + H2O <=> Acetate + NADH + H+ (R00710, EC 1.2.1.3). Catalysed by aldehyde dehydrogenase (NAD+): MNR06_02285.
  Acetate <=> Acetyl-CoA. ATP + Acetate + CoA <=> AMP + Diphosphate + Acetyl-CoA (R00235, EC 6.2.1.1). Catalysed by acetyl-CoA synthetase: acs (MNR06_06520), MNR06_09615.
  Propanoyl-CoA + Acetyl-CoA <=> 2-Methylacetoacetyl-CoA. Propanoyl-CoA + Acetyl-CoA <=> CoA + 2-Methylacetoacetyl-CoA (R00927, EC 2.3.1.16). Catalysed by acetyl-CoA acyltransferase: MNR06_04115.
  Malonyl-CoA <=> Dodecanoyl-[acyl-carrier protein]. Malonyl-CoA + Acetyl-CoA <=> Dodecanoyl-[acyl-carrier protein] (R11671). Catalysed by 3-oxoacyl-[acyl-carrier protein] reductase: fabG (MNR06_03410), fabG (MNR06_10575); [acyl-carrier-protein] S-malonyltransferase: fabD.
